One subsystem of Path2Models BMID000000140263, a genome-scale metabolic model of Bacillus cereus NC7401: 12 reactions and 13 genes.
The model assigns no subsystems; reactions are grouped by the KEGG pathway of their KEGG reaction, so a group may be only a fragment of its pathway. Arrows are two-way because the pipeline did not curate directions.

1. ATP:FMN adenylyltransferase, EC 2.7.7.2
   H(+) + ATP + flavin mononucleotide <-> diphosphate(3-) + FAD  (intracellular)
   Genes: BCN_3637 or MetaCyc_GJ71_3744_MONOMER

2. GTP 7,8-8,9-dihydrolase (diphosphate-forming), EC 3.5.4.25
   3 H2O + GTP <-> 2 H(+) + diphosphate(3-) + formate + 2,5-diamino-4-hydroxy-6-(5-phosphonatoribosylamino)pyrimidine(3-)  (intracellular)
   Genes: BCN_4027 or MetaCyc_GJ71_4134_MONOMER

3. 2,5-Diamino-6-hydroxy-4-(5-phosphoribosylamino)-pyrimidine 2-aminohydrolase, EC 3.5.4.26
   H(+) + H2O + 2,5-diamino-4-hydroxy-6-(5-phosphonatoribosylamino)pyrimidine(3-) <-> NH4(+) + 5-amino-6-(5-phospho-D-ribosylamino)uracil  (intracellular)
   Genes: BCN_4025 or MetaCyc_GJ71_4132_MONOMER

4. 5-amino-6-(5-phosphoribitylamino)uracil:NADP+ 1'-oxidoreductase, EC 1.1.1.193
   H(+) + 5-amino-6-(5-phospho-D-ribosylamino)uracil + NADPH <-> 5-amino-6-(5-phospho-D-ribitylamino)uracil + NADP(+)  (intracellular)
   Genes: BCN_4025 or MetaCyc_GJ71_4132_MONOMER

5. R07280, EC 3.1.3.-
   5-amino-6-(D-ribitylamino)uracil + phosphate <-> 5-amino-6-(5-phospho-D-ribitylamino)uracil + H2O  (intracellular)

6. FMNH2:NADP+ oxidoreductase, EC 1.5.1.-, 1.5.1.29, 1.5.1.38, 1.5.1.39
   2 H(+) + flavin mononucleotide + NADPH <-> FMNH2 + NADP(+)  (intracellular)
   Genes: MetaCyc_GJ71_1708_MONOMER or MetaCyc_GJ71_5227_MONOMER

7. FMNH2:NAD+ oxidoreductase, EC 1.5.1.-, 1.5.1.29, 1.5.1.39, 1.5.1.41, 1.5.1.42
   2 H(+) + NADH(2-) + flavin mononucleotide <-> FMNH2 + NAD(+)  (intracellular)
   Genes: MetaCyc_GJ71_2061_MONOMER

8. D-ribulose 5-phosphate formate-lyase (L-3,4-dihydroxybutan-2-one 4-phosphate-forming), EC 4.1.99.12
   H(+) + 1-deoxy-L-glycero-tetrulose 4-phosphate + formate <-> D-ribulose 5-phosphate(2-)  (intracellular)
   Genes: BCN_4027 or MetaCyc_GJ71_4134_MONOMER

9. ATP:riboflavin 5'-phosphotransferase, EC 2.7.1.26
   H(+) + flavin mononucleotide + ADP <-> riboflavin + ATP  (intracellular)
   Genes: BCN_3637 or MetaCyc_GJ71_3744_MONOMER

10. 6,7-Dimethyl-8-(1-D-ribityl)lumazine:6,7-dimethyl-8-(1-D-ribityl)lumazine 2,3-butanediyltransferase, EC 2.5.1.9
   H(+) + riboflavin + 5-amino-6-(D-ribitylamino)uracil <-> H(+) + 2 6,7-dimethyl-8-(1-D-ribityl)lumazine  (intracellular)
   Genes: BCN_4026 or MetaCyc_GJ71_4133_MONOMER or MetaCyc_GJ71_4135_MONOMER

11. 5-amino-6-(D-ribitylamino)uracil butanedionetransferase, EC 2.5.1.78, 2.5.1.9
   H(+) + 6,7-dimethyl-8-(1-D-ribityl)lumazine + 2 H2O + phosphate <-> H(+) + 1-deoxy-L-glycero-tetrulose 4-phosphate + 5-amino-6-(D-ribitylamino)uracil  (intracellular)
   Genes: BCN_4028 or MetaCyc_GJ71_4135_MONOMER

12. CTP:riboflavin 5'-phosphotransferase, EC 2.7.1.161
   H(+) + CDP + flavin mononucleotide <-> riboflavin + CTP(3-)  (intracellular)
   Genes: BCN_3637

Genes: BCN_4027, MetaCyc_GJ71_4134_MONOMER, BCN_3637, MetaCyc_GJ71_3744_MONOMER, BCN_4025, MetaCyc_GJ71_4132_MONOMER, BCN_4028, MetaCyc_GJ71_4135_MONOMER, BCN_4026, MetaCyc_GJ71_4133_MONOMER, MetaCyc_GJ71_2061_MONOMER, MetaCyc_GJ71_1708_MONOMER, MetaCyc_GJ71_5227_MONOMER

Subsystem: Riboflavin metabolism